Lysine degradation in Pseudomonas aeruginosa PAO1
Subsystem of iPAE1146 (gregmedlock/psy_recon), a genome-scale metabolic model of Pseudomonas aeruginosa PAO1. It holds 5 reactions and 1 gene.

1. lysine decarboxylase (rxn00322), EC 4.1.1.18
   H+ + L-Lysine → CO2 + Cadaverine  (cytoplasm)
   Genes: ldcA [PA1818]

2. Diamine oxidase (rxn13825)
   O2 + Cadaverine → H+ + H2O2 + NH3 + Piperideine  (cytoplasm)

3. delta-aminovalerate aminotransferase (rxn13789), EC 2.6.1.48
   2-Oxoglutarate + delta-aminovalerate ⇌ 2 H+ + L-Glutamate + 5-Oxopentanoate  (cytoplasm)

4. glutarate-semialdehyde dehydrogenase (rxn01729), EC 1.2.1.20
   NAD + H2O + 5-Oxopentanoate → NADH + 2 H+ + Glutarate  (cytoplasm)

5. glutaryl-coa synthetase (rxn01730), EC 6.2.1.6
   CoA + ATP + Glutarate ⇌ Phosphate + ADP + Glutaryl-CoA  (cytoplasm)